One subsystem of SRR9275450.asm1 (Gibbons-Lab/2021_microbiome_course_data), a genome-scale metabolic model of an organism or community that the file does not name: 7 reactions and 13 genes.
The model file names no subsystems; reactions are grouped by the subsystem or pathway that their identifiers have in BiGG, VMH, KEGG or MetaCyc, so a group may be only a fragment of its pathway.

1. UDP N acetylglucosamine diphosphorylase, EC 2.7.7.23
   N-Acetyl-D-glucosamine 1-phosphate + H+ + UTP <-> Diphosphate + UDP-N-acetyl-D-galactosamine  (cytosol)
   Genes: k141_46_40

2. Glutamine synthetase, EC 6.3.1.2
   ATP + L-Glutamate + Ammonium -> ADP + L-Glutamine + H+ + Phosphate  (cytosol)
   Genes: k141_61_11 or k141_68_83

3. Glutaminase, EC 1.4.1.13, 1.4.7.1, 3.5.1.2, 3.5.1.38, 4.3.3.6, 6.3.4.2, 6.3.5.2, 6.3.5.4, 6.3.5.5
   L-Glutamine + H2O -> L-Glutamate + Ammonium  (cytosol)
   Genes: k141_15_60 or k141_15_61 or k141_47_4 or k141_53_21 or (k141_68_151 and k141_68_152)

4. Glutamate dehydrogenase  NAD, EC 1.4.1.2, 1.4.1.3, 1.4.1.4
   L-Glutamate + H2O + NAD+ <-> 2-Oxoglutarate + H+ + NADH + Ammonium  (cytosol)
   Genes: k141_75_19

5. Glutamate dehydrogenase (NADP), EC 1.4.1.13, 1.4.1.3, 1.4.1.4
   L-Glutamate + H2O + NADP+ <-> 2-Oxoglutarate + H+ + NADPH + Ammonium  (cytosol)
   Genes: k141_75_19 or (k141_53_22 and k141_64_14)

6. Glutamate synthase  NADH2, EC 1.4.1.14
   2-Oxoglutarate + L-Glutamine + H+ + NADH -> 2 L-Glutamate + NAD+  (cytosol)
   Genes: k141_34_47 or k141_53_21 or k141_53_22 or (k141_53_21 and k141_53_22)

7. Glutamate synthase (NADPH), EC 1.4.1.13
   2-Oxoglutarate + L-Glutamine + H+ + NADPH -> 2 L-Glutamate + NADP+  (cytosol)
   Genes: k141_34_47 or k141_53_21 or k141_53_22 or (k141_53_21 and k141_53_22) or (k141_53_22 and k141_64_14)

Genes: k141_61_11, k141_68_83, k141_75_19, k141_53_22, k141_64_14, k141_15_60, k141_15_61, k141_47_4, k141_53_21, k141_68_151, k141_68_152, k141_34_47, k141_46_40

Subsystem: Glutamate metabolism